GCA_013304445.1 (dienerlab/2026_strain_course): D-xylose degradation IV
Organism: an organism or community that the file does not name
5 reactions and 8 genes.

1. Glycolate:NAD+ oxidoreductase (rxn00512_c0), EC 1.1.1.29
   NAD + Glycolate → H+ + Glyoxalate + NADH  (cytosol)
   Genes: JAAITA010000001_1_214 or JAAITA010000012_1_51 or JAAITA010000037_1_9
   KEGG R00717; MetaNetX MNXR100331

2. D-Glycerate:NAD+ 2-oxidoreductase (rxn01011_c0), EC 1.1.1.81
   NAD + Glycerate ⇌ H+ + NADH + Hydroxypyruvate  (cytosol)
   Genes: JAAITA010000037_1_14 or JAAITA010000037_1_9
   KEGG R01388; MetaNetX MNXR100325

3. 2-dehydro-3-deoxy-L-pentonate glycolaldehyde-lyase (pyruvate-forming) (rxn01307_c0), EC 4.1.2.28
   2-Dehydro-3-deoxy-L-pentonate ⇌ Pyruvate + Glycolaldehyde  (cytosol)
   Genes: JAAITA010000021_1_4
   KEGG R01784; MetaNetX MNXR107169

4. 2-dehydro-3-deoxy-D-pentonate glycolaldehyde-lyase (pyruvate-forming) (rxn01306_c0), EC 4.1.2.28
   2-Dehydro-3-deoxy-D-xylonate ⇌ Pyruvate + Glycolaldehyde  (cytosol)
   Genes: JAAITA010000021_1_4
   KEGG R01782; MetaNetX MNXR107168

5. D-Xylonate hydro-lyase (rxn01753_c0), EC 4.2.1.82
   D-Xylonate → H2O + 2-Dehydro-3-deoxy-D-xylonate  (cytosol)
   Genes: JAAITA010000001_1_378 or JAAITA010000021_1_1 or JAAITA010000021_1_3
   KEGG R02429; MetaNetX MNXR107501

Genes: JAAITA010000001_1_214, JAAITA010000012_1_51, JAAITA010000037_1_9, JAAITA010000037_1_14, JAAITA010000021_1_4, JAAITA010000001_1_378, JAAITA010000021_1_1, JAAITA010000021_1_3